Pathway: Fatty acid metabolism - Methylosinus sporium
KEGG pathway mspr01212
Organism: Methylosinus sporium (Prokaryotes > Bacteria > Alphaproteobacteria > Methylosinus)
Genes are placed on KEGG's reference pathway by orthology. The organism may not use every step.
Only part of this genome's gene assignments is listed here.
Class: Pathway map

Fatty acid biosynthesis, elongation (module M00083, complete in this genome)
1. Acetyl-[acyl-carrier protein] + Malonyl-[acyl-carrier protein] => Acetoacetyl-[acp]. Acetyl-[acyl-carrier protein] + Malonyl-[acyl-carrier protein] <=> Acetoacetyl-[acp] + CO2 + Acyl-carrier protein (R04355, EC 2.3.1.179, 2.3.1.41). Catalysed by 3-oxoacyl-[acyl-carrier-protein] synthase I: fabB (MSP5_003356); 3-oxoacyl-[acyl-carrier-protein] synthase II: fabF (MSP5_002805).
2. Acetoacetyl-[acp] => (3R)-3-Hydroxybutanoyl-[acyl-carrier protein]. Reaction R04533.
3. (3R)-3-Hydroxybutanoyl-[acyl-carrier protein] => But-2-enoyl-[acyl-carrier protein]. (3R)-3-Hydroxybutanoyl-[acyl-carrier protein] <=> But-2-enoyl-[acyl-carrier protein] + H2O (R04428, EC 4.2.1.59). Catalysed by 3-hydroxyacyl-[acyl-carrier protein] dehydratase / trans-2-decenoyl-[acyl-carrier protein] isomerase: fabA (MSP5_003357).
4. But-2-enoyl-[acyl-carrier protein] => Butyryl-[acp]. Butyryl-[acp] + NAD+ <=> But-2-enoyl-[acyl-carrier protein] + NADH + H+ (R04429, EC 1.3.1.9). Catalysed by enoyl-[acyl-carrier protein] reductase I: fabI (MSP5_002705), fabI (MSP5_003355). Alternatively: Butyryl-[acp] + NADP+ <=> But-2-enoyl-[acyl-carrier protein] + NADPH + H+ (R04430, EC 1.3.1.10). Catalysed by enoyl-[acyl-carrier protein] reductase I: fabI.
5. Butyryl-[acp] + Malonyl-[acyl-carrier protein] => 3-Oxohexanoyl-[acp]. Butyryl-[acp] + Malonyl-[acyl-carrier protein] <=> 3-Oxohexanoyl-[acp] + CO2 + Acyl-carrier protein (R04952, EC 2.3.1.179, 2.3.1.41). Catalysed by 3-oxoacyl-[acyl-carrier-protein] synthase I: fabB; 3-oxoacyl-[acyl-carrier-protein] synthase II: fabF.
6. 3-Oxohexanoyl-[acp] => (3R)-3-Hydroxyhexanoyl-[acyl-carrier protein]. Reaction R04953.
7. (3R)-3-Hydroxyhexanoyl-[acyl-carrier protein] => trans-Hex-2-enoyl-[acp]. (3R)-3-Hydroxyhexanoyl-[acyl-carrier protein] <=> trans-Hex-2-enoyl-[acp] + H2O (R04954, EC 4.2.1.59). Catalysed by 3-hydroxyacyl-[acyl-carrier protein] dehydratase / trans-2-decenoyl-[acyl-carrier protein] isomerase: fabA.
8. trans-Hex-2-enoyl-[acp] => Hexanoyl-[acp]. Hexanoyl-[acp] + NAD+ <=> trans-Hex-2-enoyl-[acp] + NADH + H+ (R04955, EC 1.3.1.9). Catalysed by enoyl-[acyl-carrier protein] reductase I: fabI. Alternatively: Hexanoyl-[acp] + NADP+ <=> trans-Hex-2-enoyl-[acp] + NADPH + H+ (R04956, EC 1.3.1.10). Catalysed by enoyl-[acyl-carrier protein] reductase I: fabI.
9. Hexanoyl-[acp] + Malonyl-[acyl-carrier protein] => 3-Oxooctanoyl-[acp]. Hexanoyl-[acp] + Malonyl-[acyl-carrier protein] <=> 3-Oxooctanoyl-[acp] + CO2 + Acyl-carrier protein (R04957, EC 2.3.1.179, 2.3.1.41). Catalysed by 3-oxoacyl-[acyl-carrier-protein] synthase I: fabB; 3-oxoacyl-[acyl-carrier-protein] synthase II: fabF.
10. 3-Oxooctanoyl-[acp] => (3R)-3-Hydroxyoctanoyl-[acyl-carrier protein]. Reaction R04536.
11. (3R)-3-Hydroxyoctanoyl-[acyl-carrier protein] => trans-Oct-2-enoyl-[acp]. (3R)-3-Hydroxyoctanoyl-[acyl-carrier protein] <=> trans-Oct-2-enoyl-[acp] + H2O (R04537, EC 4.2.1.59). Catalysed by 3-hydroxyacyl-[acyl-carrier protein] dehydratase / trans-2-decenoyl-[acyl-carrier protein] isomerase: fabA.
12. trans-Oct-2-enoyl-[acp] => Octanoyl-[acp]. Octanoyl-[acp] + NAD+ <=> trans-Oct-2-enoyl-[acp] + NADH + H+ (R04958, EC 1.3.1.9). Catalysed by enoyl-[acyl-carrier protein] reductase I: fabI. Alternatively: Octanoyl-[acp] + NADP+ <=> trans-Oct-2-enoyl-[acp] + NADPH + H+ (R04959, EC 1.3.1.10). Catalysed by enoyl-[acyl-carrier protein] reductase I: fabI.
13. Octanoyl-[acp] + Malonyl-[acyl-carrier protein] => 3-Oxodecanoyl-[acp]. Octanoyl-[acp] + Malonyl-[acyl-carrier protein] <=> 3-Oxodecanoyl-[acp] + CO2 + Acyl-carrier protein (R04960, EC 2.3.1.179, 2.3.1.41). Catalysed by 3-oxoacyl-[acyl-carrier-protein] synthase I: fabB; 3-oxoacyl-[acyl-carrier-protein] synthase II: fabF.
14. 3-Oxodecanoyl-[acp] => (3R)-3-Hydroxydecanoyl-[acyl-carrier protein]. Reaction R04534.
15. (3R)-3-Hydroxydecanoyl-[acyl-carrier protein] => trans-Dec-2-enoyl-[acp]. (3R)-3-Hydroxydecanoyl-[acyl-carrier protein] <=> trans-Dec-2-enoyl-[acp] + H2O (R04535, EC 4.2.1.59). Catalysed by 3-hydroxyacyl-[acyl-carrier protein] dehydratase / trans-2-decenoyl-[acyl-carrier protein] isomerase: fabA.
16. trans-Dec-2-enoyl-[acp] => Decanoyl-[acp]. Decanoyl-[acp] + NAD+ <=> trans-Dec-2-enoyl-[acp] + NADH + H+ (R04961, EC 1.3.1.9). Catalysed by enoyl-[acyl-carrier protein] reductase I: fabI. Alternatively: Decanoyl-[acp] + NADP+ <=> trans-Dec-2-enoyl-[acp] + NADPH + H+ (R04962, EC 1.3.1.10). Catalysed by enoyl-[acyl-carrier protein] reductase I: fabI.
17. Decanoyl-[acp] + Malonyl-[acyl-carrier protein] => 3-Oxododecanoyl-[acp]. Decanoyl-[acp] + Malonyl-[acyl-carrier protein] <=> 3-Oxododecanoyl-[acp] + CO2 + Acyl-carrier protein (R04963, EC 2.3.1.179, 2.3.1.41). Catalysed by 3-oxoacyl-[acyl-carrier-protein] synthase I: fabB; 3-oxoacyl-[acyl-carrier-protein] synthase II: fabF.
18. 3-Oxododecanoyl-[acp] => (3R)-3-Hydroxydodecanoyl-[acyl-carrier protein]. Reaction R04964.
19. (3R)-3-Hydroxydodecanoyl-[acyl-carrier protein] => trans-Dodec-2-enoyl-[acp]. (3R)-3-Hydroxydodecanoyl-[acyl-carrier protein] <=> trans-Dodec-2-enoyl-[acp] + H2O (R04965, EC 4.2.1.59). Catalysed by 3-hydroxyacyl-[acyl-carrier protein] dehydratase / trans-2-decenoyl-[acyl-carrier protein] isomerase: fabA.
20. trans-Dodec-2-enoyl-[acp] => Dodecanoyl-[acyl-carrier protein]. Dodecanoyl-[acyl-carrier protein] + NAD+ <=> trans-Dodec-2-enoyl-[acp] + NADH + H+ (R04724, EC 1.3.1.9). Catalysed by enoyl-[acyl-carrier protein] reductase I: fabI. Alternatively: Dodecanoyl-[acyl-carrier protein] + NADP+ <=> trans-Dodec-2-enoyl-[acp] + NADPH + H+ (R04725, EC 1.3.1.10). Catalysed by enoyl-[acyl-carrier protein] reductase I: fabI.
21. Dodecanoyl-[acyl-carrier protein] + Malonyl-[acyl-carrier protein] => 3-Oxotetradecanoyl-[acp]. Dodecanoyl-[acyl-carrier protein] + Malonyl-[acyl-carrier protein] <=> 3-Oxotetradecanoyl-[acp] + CO2 + Acyl-carrier protein (R04726, EC 2.3.1.179, 2.3.1.41). Catalysed by 3-oxoacyl-[acyl-carrier-protein] synthase I: fabB; 3-oxoacyl-[acyl-carrier-protein] synthase II: fabF.
22. 3-Oxotetradecanoyl-[acp] => (3R)-3-Hydroxytetradecanoyl-[acyl-carrier protein]. Reaction R04566.
23. (3R)-3-Hydroxytetradecanoyl-[acyl-carrier protein] => trans-Tetradec-2-enoyl-[acp]. (3R)-3-Hydroxytetradecanoyl-[acyl-carrier protein] <=> trans-Tetradec-2-enoyl-[acp] + H2O (R04568, EC 4.2.1.59). Catalysed by 3-hydroxyacyl-[acyl-carrier protein] dehydratase / trans-2-decenoyl-[acyl-carrier protein] isomerase: fabA.
24. trans-Tetradec-2-enoyl-[acp] => Tetradecanoyl-[acp]. Tetradecanoyl-[acp] + NAD+ <=> trans-Tetradec-2-enoyl-[acp] + NADH + H+ (R04966, EC 1.3.1.9). Catalysed by enoyl-[acyl-carrier protein] reductase I: fabI. Alternatively: Tetradecanoyl-[acp] + NADP+ <=> trans-Tetradec-2-enoyl-[acp] + NADPH + H+ (R04967, EC 1.3.1.10). Catalysed by enoyl-[acyl-carrier protein] reductase I: fabI.
25. Tetradecanoyl-[acp] + Malonyl-[acyl-carrier protein] => 3-Oxohexadecanoyl-[acp]. Tetradecanoyl-[acp] + Malonyl-[acyl-carrier protein] <=> 3-Oxohexadecanoyl-[acp] + CO2 + Acyl-carrier protein (R04968, EC 2.3.1.179, 2.3.1.41). Catalysed by 3-oxoacyl-[acyl-carrier-protein] synthase I: fabB; 3-oxoacyl-[acyl-carrier-protein] synthase II: fabF.
26. 3-Oxohexadecanoyl-[acp] => (3R)-3-Hydroxypalmitoyl-[acyl-carrier protein]. Reaction R04543.
27. (3R)-3-Hydroxypalmitoyl-[acyl-carrier protein] => trans-Hexadec-2-enoyl-[acp]. (3R)-3-Hydroxypalmitoyl-[acyl-carrier protein] <=> trans-Hexadec-2-enoyl-[acp] + H2O (R04544, EC 4.2.1.59). Catalysed by 3-hydroxyacyl-[acyl-carrier protein] dehydratase / trans-2-decenoyl-[acyl-carrier protein] isomerase: fabA.
28. trans-Hexadec-2-enoyl-[acp] => Hexadecanoyl-[acp]. Hexadecanoyl-[acp] + NAD+ <=> trans-Hexadec-2-enoyl-[acp] + NADH + H+ (R04969, EC 1.3.1.9). Catalysed by enoyl-[acyl-carrier protein] reductase I: fabI. Alternatively: Hexadecanoyl-[acp] + NADP+ <=> trans-Hexadec-2-enoyl-[acp] + NADPH + H+ (R04970, EC 1.3.1.10). Catalysed by enoyl-[acyl-carrier protein] reductase I: fabI.

Further reactions
  trans-Hexadec-2-enoyl-CoA <=> (S)-3-Hydroxyhexadecanoyl-CoA. (S)-3-Hydroxyhexadecanoyl-CoA <=> trans-Hexadec-2-enoyl-CoA + H2O (R04738, EC 4.2.1.17). Catalysed by enoyl-CoA hydratase: MSP5_003965.
  trans-Tetradec-2-enoyl-CoA <=> (S)-3-Hydroxytetradecanoyl-CoA. (S)-3-Hydroxytetradecanoyl-CoA <=> trans-Tetradec-2-enoyl-CoA + H2O (R04740, EC 4.2.1.17). Catalysed by enoyl-CoA hydratase: MSP5_003965.
  2-trans-Dodecenoyl-CoA <=> (S)-3-Hydroxydodecanoyl-CoA. (S)-3-Hydroxydodecanoyl-CoA <=> 2-trans-Dodecenoyl-CoA + H2O (R04170, EC 4.2.1.17). Catalysed by enoyl-CoA hydratase: MSP5_003965.
  trans-Dec-2-enoyl-CoA <=> (S)-Hydroxydecanoyl-CoA. (S)-Hydroxydecanoyl-CoA <=> trans-Dec-2-enoyl-CoA + H2O (R04744, EC 4.2.1.17). Catalysed by enoyl-CoA hydratase: MSP5_003965.
  trans-Oct-2-enoyl-CoA <=> (S)-3-Hydroxyoctanoyl-CoA. (S)-3-Hydroxyoctanoyl-CoA <=> trans-Oct-2-enoyl-CoA + H2O (R04746, EC 4.2.1.17). Catalysed by enoyl-CoA hydratase: MSP5_003965.
  trans-Hex-2-enoyl-CoA <=> (S)-Hydroxyhexanoyl-CoA. (S)-Hydroxyhexanoyl-CoA <=> trans-Hex-2-enoyl-CoA + H2O (R04749, EC 4.2.1.17). Catalysed by enoyl-CoA hydratase: MSP5_003965.
  Crotonoyl-CoA <=> (S)-3-Hydroxybutanoyl-CoA. (S)-3-Hydroxybutanoyl-CoA <=> Crotonoyl-CoA + H2O (R03026, EC 4.2.1.17). Catalysed by enoyl-CoA hydratase: MSP5_003965.
  Acetyl-CoA => Malonyl-CoA. ATP + Acetyl-CoA + HCO3- <=> ADP + Orthophosphate + Malonyl-CoA (R00742, EC 6.4.1.2). Catalysed by acetyl-CoA carboxylase, biotin carboxylase subunit: accC (MSP5_003831); acetyl-CoA carboxylase carboxyl transferase subunit beta: accD (MSP5_003154); acetyl-CoA carboxylase biotin carboxyl carrier protein: accB (MSP5_003830).
  Hexadecanoic acid => Palmitoyl-CoA. ATP + Hexadecanoic acid + CoA <=> AMP + Palmitoyl-CoA + Diphosphate (R01280, EC 6.2.1.3). Catalysed by long-chain-fatty-acid---CoA ligase: MSP5_001318.
  Hexadecanoyl-[acp] => 3-Oxostearoyl-[acp]. Hexadecanoyl-[acp] + Malonyl-[acyl-carrier protein] <=> 3-Oxostearoyl-[acp] + Acyl-carrier protein + CO2 (R07762, EC 2.3.1.179, 2.3.1.41). Catalysed by 3-oxoacyl-[acyl-carrier-protein] synthase I: fabB; 3-oxoacyl-[acyl-carrier-protein] synthase II: fabF.
  (2E)-Octadecenoyl-[acp] => Octadecanoyl-[acyl-carrier protein]. (2E)-Octadecenoyl-[acp] + NADH + H+ <=> Octadecanoyl-[acyl-carrier protein] + NAD+ (R07765, EC 1.3.1.9). Catalysed by enoyl-[acyl-carrier protein] reductase I: fabI.

Modules complete in this genome
  beta-Oxidation, acyl-CoA synthesis (M00086)
  Fatty acid biosynthesis, elongation (M00083)
